One subsystem of gapseq_com (YunliEricHsieh/IMIC), a genome-scale metabolic model of an organism or community that the file does not name: 36 reactions and 38 genes.
The model file names no subsystems; reactions are grouped by the subsystem or pathway that their identifiers have in BiGG, VMH, KEGG or MetaCyc, so a group may be only a fragment of its pathway.

1. Butanoate:CoA ligase (AMP-forming)
   ATP-c0 + Butyrate-c0 + CoA-c0 => H+-c0 + PPi-c0 + Butyryl-CoA-c0 + AMP-c0  (c 8)
   Genes: HLX50_02140 or HLX50_04245 or HLX50_08315

2. fatty-acid--CoA ligase (Iso-C16:1)
   H+-c0 + PPi-c0 + AMP-c0 + Iso-C16-c0 => ATP-c0 + CoA-c0 + Fatty acid (Iso-C16-c0  (c 8)
   Genes: HLX50_21315

3. Palmitate:CoA ligase (AMP-forming)
   Palmitate-c0 + ATP-c0 + CoA-c0 => H+-c0 + PPi-c0 + Palmitoyl-CoA-c0 + AMP-c0  (c 8)
   Genes: HLX50_05355 or HLX50_09775 or HLX50_10420 or HLX50_18945 or HLX50_19225

4. fatty-acid--CoA ligase (anteiso-C17:1)
   H+-c0 + PPi-c0 + AMP-c0 + Anteiso-C17-c0 => ATP-c0 + CoA-c0 + Fatty acid (Anteiso-C17-c0  (c 8)
   Genes: HLX50_02045

5. FACOAL140(ISO)
   ATP-c0 + CoA-c0 + fa1-c0 => PPi-c0 + AMP-c0 + fa1coa-c0  (c 8)
   Genes: HLX50_01035 or HLX50_03260 or HLX50_03455 or HLX50_14990 or HLX50_20295 or HLX50_22670 or HLX50_20085 or HLX50_22525

6. fatty-acid--CoA ligase (Iso-C17:1)
   H+-c0 + PPi-c0 + AMP-c0 + Iso-C17-c0 => ATP-c0 + CoA-c0 + Fatty acid (Iso-C17-c0  (c 8)
   Genes: HLX50_09390

7. FACOAL150(anteiso)
   ATP-c0 + CoA-c0 + fa4-c0 => PPi-c0 + AMP-c0 + fa4coa-c0  (c 8)
   Genes: HLX50_01035 or HLX50_03260 or HLX50_03455 or HLX50_14990 or HLX50_20295 or HLX50_22670 or HLX50_10105

8. FACOAL150(ISO)
   ATP-c0 + CoA-c0 + fa3-c0 => PPi-c0 + AMP-c0 + fa3coa-c0  (c 8)
   Genes: HLX50_01035 or HLX50_03260 or HLX50_03455 or HLX50_14990 or HLX50_20295 or HLX50_22670 or HLX50_10105

9. FACOAL160(ISO)
   ATP-c0 + CoA-c0 + fa6-c0 => PPi-c0 + AMP-c0 + fa6coa-c0  (c 8)
   Genes: HLX50_01035 or HLX50_03260 or HLX50_03455 or HLX50_14990 or HLX50_20295 or HLX50_22670 or HLX50_10105

10. FACOAL170(anteiso)
   ATP-c0 + CoA-c0 + fa12-c0 => PPi-c0 + AMP-c0 + fa12coa-c0  (c 8)
   Genes: HLX50_01035 or HLX50_03260 or HLX50_03455 or HLX50_14990 or HLX50_20295 or HLX50_22670 or HLX50_10105

11. FACOAL170(ISO)
   ATP-c0 + CoA-c0 + fa11-c0 => PPi-c0 + AMP-c0 + fa11coa-c0  (c 8)
   Genes: HLX50_01035 or HLX50_03260 or HLX50_03455 or HLX50_14990 or HLX50_20295 or HLX50_22670 or HLX50_10105

12. acyl-coenzyme A ligase
   ATP-c0 + Myristic acid-c0 + CoA-c0 => H+-c0 + PPi-c0 + Myristoyl-CoA-c0 + AMP-c0  (c 8)
   Genes: HLX50_00875

13. fatty-acid-CoA ligase (decanoate transport via vectoral Co-A coupling)
   ATP-c0 [c 8] + CoA-c0 [c 8] + H+-e0 [extracellular space] + Decanoate-e0 [extracellular space] => 2 H+-c0 [c 8] + Decanoyl-CoA-c0 [c 8] + PPi-c0 [c 8] + AMP-c0 [c 8]
   Genes: HLX50_10900

14. fatty-acid-CoA ligase (dodecanoate transport via vectoral Co-A coupling)
   ATP-c0 [c 8] + CoA-c0 [c 8] + H+-e0 [extracellular space] + ddca-e0 [extracellular space] => 2 H+-c0 [c 8] + PPi-c0 [c 8] + Lauroyl-CoA-c0 [c 8] + AMP-c0 [c 8]
   Genes: HLX50_00170

15. fatty-acid-CoA ligase (tetradecanoate transport via vectoral Co-A coupling)
   ATP-c0 [c 8] + CoA-c0 [c 8] + H+-e0 [extracellular space] + Myristic acid-e0 [extracellular space] => 2 H+-c0 [c 8] + PPi-c0 [c 8] + Myristoyl-CoA-c0 [c 8] + AMP-c0 [c 8]
   Genes: HLX50_12195

16. fatty-acid-CoA ligase (tetradecenoate transport via vectoral Co-A coupling)
   ATP-c0 [c 8] + CoA-c0 [c 8] + H+-e0 [extracellular space] + tetradecenoate-e0 [extracellular space] => H+-c0 [c 8] + PPi-c0 [c 8] + AMP-c0 [c 8] + Tetradecenoyl-CoA-c0 [c 8]
   Genes: HLX50_09545

17. fatty-acid-CoA ligase (hexadecanoate transport via vectoral Co-A coupling)
   ATP-c0 [c 8] + CoA-c0 [c 8] + H+-e0 [extracellular space] + Palmitate-e0 [extracellular space] => 2 H+-c0 [c 8] + PPi-c0 [c 8] + Palmitoyl-CoA-c0 [c 8] + AMP-c0 [c 8]
   Genes: HLX50_12035

18. fatty-acid-CoA ligase (hexadecenoate transport via vectoral Co-A coupling)
   ATP-c0 [c 8] + CoA-c0 [c 8] + H+-e0 [extracellular space] + hexadecenoate-e0 [extracellular space] => H+-c0 [c 8] + PPi-c0 [c 8] + Hexadecenoyl-CoA-c0 [c 8] + AMP-c0 [c 8]
   Genes: HLX50_07235

19. fatty-acid-CoA ligase (octadecanoate transport via vectoral Co-A coupling)
   ATP-c0 [c 8] + CoA-c0 [c 8] + H+-e0 [extracellular space] + ocdca-e0 [extracellular space] => 2 H+-c0 [c 8] + PPi-c0 [c 8] + strcoa-c0 [c 8] + AMP-c0 [c 8]
   Genes: HLX50_12750 or HLX50_12775

20. fatty-acid-CoA ligase (octadecenoate transport via vectoral Co-A coupling)
   ATP-c0 [c 8] + CoA-c0 [c 8] + H+-e0 [extracellular space] + octadecenoate-e0 [extracellular space] => H+-c0 [c 8] + PPi-c0 [c 8] + 2 Oleoyl-CoA-c0 [c 8] + AMP-c0 [c 8]
   Genes: HLX50_12750 or HLX50_12775

21. fatty-acid-CoA ligase (hexanoate transport via vectoral Co-A coupling)
   ATP-c0 [c 8] + CoA-c0 [c 8] + H+-e0 [extracellular space] + Hexanoate-e0 [extracellular space] => 2 H+-c0 [c 8] + PPi-c0 [c 8] + Hexanoyl-CoA-c0 [c 8] + AMP-c0 [c 8]
   Genes: HLX50_19340

22. fatty-acid-CoA ligase (octanoate transport via vectoral Co-A coupling)
   ATP-c0 [c 8] + CoA-c0 [c 8] + H+-e0 [extracellular space] + octanoate-e0 [extracellular space] => 2 H+-c0 [c 8] + Octanoyl-CoA-c0 [c 8] + PPi-c0 [c 8] + AMP-c0 [c 8]
   Genes: HLX50_06835

23. octanoyl-CoA ligase
   ATP-c0 + CoA-c0 + octanoate-c0 => H+-c0 + Octanoyl-CoA-c0 + PPi-c0 + AMP-c0  (c 8)
   Genes: HLX50_05355 or HLX50_09775 or HLX50_10420 or HLX50_18945 or HLX50_19225

24. fatty-acid--CoA ligase (octadecynoate)
   ATP-c0 + octadecynoate-c0 + CoA-c0 => PPi-c0 + AMP-c0 + Octadecynoyl-CoA-c0  (c 8)
   Genes: HLX50_05355 or HLX50_09775 or HLX50_10420 or HLX50_18945 or HLX50_19225

25. acyl-coenzyme A ligase
   ocdca-c0 + ATP-c0 + CoA-c0 => H+-c0 + PPi-c0 + strcoa-c0 + AMP-c0  (c 8)
   Genes: HLX50_05355 or HLX50_09775 or HLX50_10420 or HLX50_18945 or HLX50_19225

26. acyl-coenzyme A ligase
   ATP-c0 + ddca-c0 + CoA-c0 => H+-c0 + PPi-c0 + Lauroyl-CoA-c0 + AMP-c0  (c 8)
   Genes: HLX50_05355 or HLX50_09775 or HLX50_10420 or HLX50_18945 or HLX50_19225

27. RXN-13614.c
   Decanoate-c0 + ATP-c0 + CoA-c0 => H+-c0 + Decanoyl-CoA-c0 + PPi-c0 + AMP-c0  (c 8)
   Genes: HLX50_05355 or HLX50_09775 or HLX50_10420 or HLX50_18945 or HLX50_19225

28. fatty-acid--CoA ligase (Iso-C16:1)
   ATP-c0 + CoA-c0 + Fatty acid (Iso-C16-c0 => H+-c0 + PPi-c0 + AMP-c0 + Iso-C16-c0  (c 8)
   Genes: HLX50_07270

29. fatty-acid--CoA ligase (anteiso-C17:1)
   ATP-c0 + CoA-c0 + Fatty acid (Anteiso-C17-c0 => H+-c0 + PPi-c0 + AMP-c0 + Anteiso-C17-c0  (c 8)
   Genes: HLX50_07270

30. fatty-acid--CoA ligase (Iso-C17:1)
   ATP-c0 + CoA-c0 + Fatty acid (Iso-C17-c0 => H+-c0 + PPi-c0 + AMP-c0 + Iso-C17-c0  (c 8)
   Genes: HLX50_07270

31. fatty-acid--CoA ligase (Iso-C14:0)
   ATP-c0 + CoA-c0 + fa1-c0 => PPi-c0 + AMP-c0 + Iso-C14-c0  (c 8)
   Genes: HLX50_10455

32. fatty-acid--CoA ligase (anteiso-C15:0)
   ATP-c0 + CoA-c0 + fa4-c0 => PPi-c0 + AMP-c0 + Anteiso-C15-c0  (c 8)
   Genes: HLX50_22555

33. fatty-acid--CoA ligase (Iso-C15:0)
   ATP-c0 + CoA-c0 + fa3-c0 => PPi-c0 + AMP-c0 + Iso-C15-c0  (c 8)
   Genes: HLX50_21030

34. fatty-acid--CoA ligase (Iso-C16:0)
   ATP-c0 + CoA-c0 + fa6-c0 => PPi-c0 + AMP-c0 + Iso-C16-c0  (c 8)
   Genes: HLX50_08245

35. fatty-acid--CoA ligase (Iso-C17:0)
   ATP-c0 + CoA-c0 + fa11-c0 => PPi-c0 + AMP-c0 + Iso-C17-c0  (c 8)
   Genes: HLX50_04185 or HLX50_19545

36. RXN-9644.c
   Oleate-c0 + ATP-c0 + CoA-c0 => H+-c0 + PPi-c0 + 2 Oleoyl-CoA-c0 + AMP-c0  (c 8)
   Genes: HLX50_09390

Subsystem: capsaicin biosynthesis